superpathway of glycol metabolism and degradation in an organism or community that the file does not name
Subsystem of Model Exported from COBRA Toolbox (duartetorreserick/Genome-scale_metabolic_reconstruction), a genome-scale metabolic model of an organism or community that the file does not name. It holds 3 reactions and 5 genes.
The model file names no subsystems; reactions are grouped by the subsystem or pathway that their identifiers have in BiGG, VMH, KEGG or MetaCyc, so a group may be only a fragment of its pathway.

- NAD+ + (R)-glycerate <-> H+ + NADH + tartronate semialdehyde in the cytosol. (R)-Glycerate:NAD+ oxidoreductase (EC 1.1.1.-), encoded by G_PHVUL.002G249900 [PHVUL.002G249900] or G_PHVUL.002G308500 [PHVUL.002G308500]. Rhea 18848; KEGG R01745.
- glycolate + an oxidized electron carrier <-> a reduced two electron carrier + glyoxylate in the cytosol. Glycolate dehydrogenase (EC 1.1.99.14), encoded by G_PHVUL.001G199000 [PHVUL.001G199000]. Rhea 21264; KEGG R00476.
- H2O + acetyl-CoA + glyoxylate -> H+ + CoA + (S)-malate in the cytosol. L-Malate glyoxylate-lyase (CoA-acetylating) (EC 2.3.3.9), encoded by G_PHVUL.003G209101 [PHVUL.003G209101] or G_PHVUL.003G209200 [PHVUL.003G209200]. Rhea 18182; KEGG R00472.